Transport, periplasmatic in Escherichia coli KTE98 (part 5 of 5)
Subsystem of AGORA2 Escherichia coli KTE98, a genome-scale metabolic model of Escherichia coli KTE98, version 2.01. It holds 1158 reactions.

939. SKF 104557  (N-Despropyl Ropinirole) diffusion extracellular to periplasm
   SKF 104557 (N-Despropyl Ropinirole) [extracellular space] <-> SKF 104557 (N-Despropyl Ropinirole) [periplasm]

940. SKF 96990 Glucuronide diffusion extracellular to periplasm
   SKF 96990 Glucuronide [extracellular space] <-> SKF 96990 Glucuronide [periplasm]

941. Glucuronate transport in via proton symport SKF 96990 Glucuronide, periplasmatic
   H+ [periplasm] + SKF 96990 Glucuronide [periplasm] -> H+ [cytosol] + SKF 96990 Glucuronide [cytosol]

942. beta-glucuronidase reaction product export SKF 96990, periplasmatic
   SKF 96990 [cytosol] -> SKF 96990 [periplasm]

943. SKF 96990 diffusion extracellular to periplasm
   SKF 96990 [extracellular space] <-> SKF 96990 [periplasm]

944. SKF 89124 Glucuronide diffusion extracellular to periplasm
   SKF 89124 Glucuronide [extracellular space] <-> SKF 89124 Glucuronide [periplasm]

945. Glucuronate transport in via proton symport SKF 89124 Glucuronide, periplasmatic
   H+ [periplasm] + SKF 89124 Glucuronide [periplasm] -> H+ [cytosol] + SKF 89124 Glucuronide [cytosol]

946. beta-glucuronidase reaction product export Hydroxy Ropinirole, periplasmatic
   Hydroxy Ropinirole [cytosol] -> Hydroxy Ropinirole [periplasm]

947. Hydroxy Ropinirole diffusion extracellular to periplasm
   Hydroxy Ropinirole [extracellular space] <-> Hydroxy Ropinirole [periplasm]

948. rosuvastatin-glucuronide diffusion extracellular to periplasm
   rosuvastatin-glucuronide [extracellular space] <-> rosuvastatin-glucuronide [periplasm]

949. Glucuronate transport in via proton symport rosuvastatin-glucuronide, periplasmatic
   H+ [periplasm] + rosuvastatin-glucuronide [periplasm] -> H+ [cytosol] + rosuvastatin-glucuronide [cytosol]

950. beta-glucuronidase reaction product export rosuvastatin, periplasmatic
   rosuvastatin [cytosol] -> rosuvastatin [periplasm]

951. rosuvastatin diffusion extracellular to periplasm
   rosuvastatin [extracellular space] <-> rosuvastatin [periplasm]

952. R-6-Hydroxywarfarin Glucuronate diffusion extracellular to periplasm
   R-6-Hydroxywarfarin Glucuronate [extracellular space] <-> R-6-Hydroxywarfarin Glucuronate [periplasm]

953. Glucuronate transport in via proton symport R-6-Hydroxywarfarin Glucuronate, periplasmatic
   R-6-Hydroxywarfarin Glucuronate [periplasm] + H+ [periplasm] -> R-6-Hydroxywarfarin Glucuronate [cytosol] + H+ [cytosol]

954. beta-glucuronidase reaction product export R-6-Hydroxywarfarin, periplasmatic
   R-6-Hydroxywarfarin [cytosol] -> R-6-Hydroxywarfarin [periplasm]

955. R-6-Hydroxywarfarin diffusion extracellular to periplasm
   R-6-Hydroxywarfarin [extracellular space] <-> R-6-Hydroxywarfarin [periplasm]

956. R-7-Hydroxy Warfarin Glucuronate diffusion extracellular to periplasm
   R-7-Hydroxy Warfarin Glucuronate [extracellular space] <-> R-7-Hydroxy Warfarin Glucuronate [periplasm]

957. Glucuronate transport in via proton symport R-7-Hydroxy Warfarin Glucuronate, periplasmatic
   R-7-Hydroxy Warfarin Glucuronate [periplasm] + H+ [periplasm] -> R-7-Hydroxy Warfarin Glucuronate [cytosol] + H+ [cytosol]

958. beta-glucuronidase reaction product export R-7-Hydroxywarfarin, periplasmatic
   R-7-Hydroxywarfarin [cytosol] -> R-7-Hydroxywarfarin [periplasm]

959. R-7-Hydroxywarfarin diffusion extracellular to periplasm
   R-7-Hydroxywarfarin [extracellular space] <-> R-7-Hydroxywarfarin [periplasm]

960. R-8-Hydroxywarfarin Glucuronate diffusion extracellular to periplasm
   R-8-Hydroxywarfarin Glucuronate [extracellular space] <-> R-8-Hydroxywarfarin Glucuronate [periplasm]

961. Glucuronate transport in via proton symport R-8-Hydroxywarfarin Glucuronate, periplasmatic
   R-8-Hydroxywarfarin Glucuronate [periplasm] + H+ [periplasm] -> R-8-Hydroxywarfarin Glucuronate [cytosol] + H+ [cytosol]

962. beta-glucuronidase reaction product export R-8-Hydroxywarfarin, periplasmatic
   R-8-Hydroxywarfarin [cytosol] -> R-8-Hydroxywarfarin [periplasm]

963. R-8-Hydroxywarfarin diffusion extracellular to periplasm
   R-8-Hydroxywarfarin [extracellular space] <-> R-8-Hydroxywarfarin [periplasm]

964. Salicin diffusion extracellular to periplasm
   Salicin [extracellular space] <-> Salicin [periplasm]

965. salicin transport via PEP:Pyr PTS, periplasmatic
   Phosphoenolpyruvate [cytosol] + Salicin [periplasm] -> Pyruvate [cytosol] + Salicin 6-phosphate [cytosol]

966. D-glucitol diffusion extracellular to periplasm
   D-glucitol [extracellular space] <-> D-glucitol [periplasm]

967. D sorbitol transport via PEPPyr PTS, periplasmatic
   Phosphoenolpyruvate [cytosol] + D-glucitol [periplasm] -> Pyruvate [cytosol] + D-Sorbitol 6-phosphate [cytosol]

968. beta-glucuronidase reaction product export Sb-611855 (Intermediate Of M3), periplasmatic
   Sb-611855 (Intermediate Of M3) [cytosol] -> Sb-611855 (Intermediate Of M3) [periplasm]

969. Sb-611855 (Intermediate Of M3) diffusion extracellular to periplasm
   Sb-611855 (Intermediate Of M3) [extracellular space] <-> Sb-611855 (Intermediate Of M3) [periplasm]

970. beta-glucuronidase reaction product export Sb_Y (Intermediate Of M4), periplasmatic
   Sb_Y (Intermediate Of M4) [cytosol] -> Sb_Y (Intermediate Of M4) [periplasm]

971. Sb_Y (Intermediate Of M4) diffusion extracellular to periplasm
   Sb_Y (Intermediate Of M4) [extracellular space] <-> Sb_Y (Intermediate Of M4) [periplasm]

972. SCH 488128 diffusion extracellular to periplasm
   SCH 488128 [extracellular space] <-> SCH 488128 [periplasm]

973. Glucuronate transport in via proton symport SCH 488128, periplasmatic
   H+ [periplasm] + SCH 488128 [periplasm] -> H+ [cytosol] + SCH 488128 [cytosol]

974. SCH 57871 Glucuronide diffusion extracellular to periplasm
   SCH 57871 Glucuronide [extracellular space] <-> SCH 57871 Glucuronide [periplasm]

975. Glucuronate transport in via proton symport SCH 57871 Glucuronide, periplasmatic
   H+ [periplasm] + SCH 57871 Glucuronide [periplasm] -> H+ [cytosol] + SCH 57871 Glucuronide [cytosol]

976. beta-glucuronidase reaction product export SCH 57871, periplasmatic
   SCH 57871 [cytosol] -> SCH 57871 [periplasm]

977. SCH 57871 diffusion extracellular to periplasm
   SCH 57871 [extracellular space] <-> SCH 57871 [periplasm]

978. selenite diffusion extracellular to periplasm
   selenite [extracellular space] <-> selenite [periplasm]

979. selenate diffusion extracellular to periplasm
   selenate [extracellular space] <-> selenate [periplasm]

980. D-serine diffusion extracellular to periplasm
   D-serine [extracellular space] <-> D-serine [periplasm]

981. d_Serine transport via proton symport, periplasmatic
   H+ [periplasm] + D-serine [periplasm] <-> H+ [cytosol] + D-serine [cytosol]

982. L-serine diffusion extracellular to periplasm
   L-serine [extracellular space] <-> L-serine [periplasm]

983. Major Facilitator (Mfs) Tcdb:2.A.18.8.1, periplasmatic
   H+ [periplasm] + L-serine [periplasm] -> H+ [cytosol] + L-serine [cytosol]

984. Major Facilitator (Mfs) Tcdb:2.A.1.44.1, periplasmatic
   L-serine [periplasm] <-> L-serine [cytosol]

985. Nw 1689 Acyl Glucuronide diffusion extracellular to periplasm
   Nw 1689 Acyl Glucuronide [extracellular space] <-> Nw 1689 Acyl Glucuronide [periplasm]

986. Glucuronate transport in via proton symport Nw 1689 Acyl Glucuronide, periplasmatic
   H+ [periplasm] + Nw 1689 Acyl Glucuronide [periplasm] -> H+ [cytosol] + Nw 1689 Acyl Glucuronide [cytosol]

987. beta-glucuronidase reaction product export Nw 1689 (N-Dealkylated Safinamide), periplasmatic
   Nw 1689 (N-Dealkylated Safinamide) [cytosol] -> Nw 1689 (N-Dealkylated Safinamide) [periplasm]

988. Nw 1689 (N-Dealkylated Safinamide) diffusion extracellular to periplasm
   Nw 1689 (N-Dealkylated Safinamide) [extracellular space] <-> Nw 1689 (N-Dealkylated Safinamide) [periplasm]

989. Sulfathiazole Glucuronide diffusion extracellular to periplasm
   Sulfathiazole Glucuronide [extracellular space] <-> Sulfathiazole Glucuronide [periplasm]

990. Glucuronate transport in via proton symport Sulfathiazole Glucuronide, periplasmatic
   H+ [periplasm] + Sulfathiazole Glucuronide [periplasm] -> H+ [cytosol] + Sulfathiazole Glucuronide [cytosol]

991. beta-glucuronidase reaction product export Sulfathiazole, periplasmatic
   Sulfathiazole [cytosol] -> Sulfathiazole [periplasm]

992. Sulfathiazole diffusion extracellular to periplasm
   Sulfathiazole [extracellular space] <-> Sulfathiazole [periplasm]

993. Siroheme diffusion extracellular to periplasm
   Siroheme [extracellular space] <-> Siroheme [periplasm]

994. Siroheme transport via ABC system, periplasmatic
   ATP [cytosol] + H2O [cytosol] + Siroheme [periplasm] -> ADP [cytosol] + H+ [cytosol] + phosphate [cytosol] + Siroheme [cytosol]

995. simvastatin-acyl-glucuronide diffusion extracellular to periplasm
   simvastatin-acyl-glucuronide [extracellular space] <-> simvastatin-acyl-glucuronide [periplasm]

996. Glucuronate transport in via proton symport simvastatin-acyl-glucuronide, periplasmatic
   H+ [periplasm] + simvastatin-acyl-glucuronide [periplasm] -> H+ [cytosol] + simvastatin-acyl-glucuronide [cytosol]

997. 2-Sulfamoylacetylphenol Glucuronide diffusion extracellular to periplasm
   2-Sulfamoylacetylphenol Glucuronide [extracellular space] <-> 2-Sulfamoylacetylphenol Glucuronide [periplasm]

998. Glucuronate transport in via proton symport 2-Sulfamoylacetylphenol Glucuronide, periplasmatic
   H+ [periplasm] + 2-Sulfamoylacetylphenol Glucuronide [periplasm] -> H+ [cytosol] + 2-Sulfamoylacetylphenol Glucuronide [cytosol]

999. beta-glucuronidase reaction product export 2-Sulfamoylacetylphenol, periplasmatic
   2-Sulfamoylacetylphenol [cytosol] -> 2-Sulfamoylacetylphenol [periplasm]

1000. 2-Sulfamoylacetylphenol diffusion extracellular to periplasm
   2-Sulfamoylacetylphenol [extracellular space] <-> 2-Sulfamoylacetylphenol [periplasm]

1001. beta-glucuronidase reaction product export simvastatin dihydroxy acid form, periplasmatic
   simvastatin dihydroxy acid form [cytosol] -> simvastatin dihydroxy acid form [periplasm]

1002. simvastatin dihydroxy acid form diffusion extracellular to periplasm
   simvastatin dihydroxy acid form [extracellular space] <-> simvastatin dihydroxy acid form [periplasm]

1003. SN38 glucuronide diffusion extracellular to periplasm
   SN38 glucuronide [extracellular space] <-> SN38 glucuronide [periplasm]

1004. Glucuronate transport in via proton symport SN38 glucuronide, periplasmatic
   H+ [periplasm] + SN38 glucuronide [periplasm] -> H+ [cytosol] + SN38 glucuronide [cytosol]

1005. beta-glucuronidase reaction product export SN-38 (active metabolite of irinotecan), periplasmatic
   SN-38 [cytosol] -> SN-38 [periplasm]

1006. SN-38 diffusion extracellular to periplasm
   SN-38 [extracellular space] <-> SN-38 [periplasm]

1007. sulfate diffusion extracellular to periplasm
   sulfate [extracellular space] <-> sulfate [periplasm]

1008. sulfate transport in via proton symport, periplasmatic
   H+ [periplasm] + sulfate [periplasm] <-> H+ [cytosol] + sulfate [cytosol]

1009. sulfate transport via ABC system, periplasmatic, EC 3.6.3.25
   ATP [cytosol] + H2O [cytosol] + sulfate [periplasm] -> ADP [cytosol] + H+ [cytosol] + phosphate [cytosol] + sulfate [cytosol]

1010. Spermidine diffusion extracellular to periplasm
   Spermidine [extracellular space] <-> Spermidine [periplasm]

1011. spermidine transport via ABC system, periplasmatic, EC 3.6.3.31
   ATP [cytosol] + H2O [cytosol] + Spermidine [periplasm] -> ADP [cytosol] + H+ [cytosol] + phosphate [cytosol] + Spermidine [cytosol]

1012. Sulfinpyrazone Glucuronide diffusion extracellular to periplasm
   Sulfinpyrazone Glucuronide [extracellular space] <-> Sulfinpyrazone Glucuronide [periplasm]

1013. Glucuronate transport in via proton symport Sulfinpyrazone Glucuronide, periplasmatic
   H+ [periplasm] + Sulfinpyrazone Glucuronide [periplasm] -> H+ [cytosol] + Sulfinpyrazone Glucuronide [cytosol]

1014. Sulfinpyrazone Sulfone Glucuronide diffusion extracellular to periplasm
   Sulfinpyrazone Sulfone Glucuronide [extracellular space] <-> Sulfinpyrazone Sulfone Glucuronide [periplasm]

1015. Glucuronate transport in via proton symport Sulfinpyrazone Sulfone Glucuronide, periplasmatic
   H+ [periplasm] + Sulfinpyrazone Sulfone Glucuronide [periplasm] -> H+ [cytosol] + Sulfinpyrazone Sulfone Glucuronide [cytosol]

1016. beta-glucuronidase reaction product export Sulfinpyrazone Sulfone, periplasmatic
   Sulfinpyrazone Sulfone [cytosol] -> Sulfinpyrazone Sulfone [periplasm]

1017. Sulfinpyrazone Sulfone diffusion extracellular to periplasm
   Sulfinpyrazone Sulfone [extracellular space] <-> Sulfinpyrazone Sulfone [periplasm]

1018. beta-glucuronidase reaction product export Sulfinpyrazone, periplasmatic
   Sulfinpyrazone [cytosol] -> Sulfinpyrazone [periplasm]

1019. Sulfinpyrazone diffusion extracellular to periplasm
   Sulfinpyrazone [extracellular space] <-> Sulfinpyrazone [periplasm]

1020. Sitagliptin M3 (Ether Glucuronide Conjugate Of A Hydroxylated Derivative) diffusion extracellular to periplasm
   Sitagliptin M3 (Ether Glucuronide Conjugate Of A Hydroxylated Derivative) [extracellular space] <-> Sitagliptin M3 (Ether Glucuronide Conjugate Of A Hydroxylated Derivative) [periplasm]

1021. Glucuronate transport in via proton symport Sitagliptin M3 (Ether Glucuronide Conjugate Of A Hydroxylated Derivative), periplasm... <Preview truncated at 128 characters>
   H+ [periplasm] + Sitagliptin M3 (Ether Glucuronide Conjugate Of A Hydroxylated Derivative) [periplasm] -> H+ [cytosol] + Sitagliptin M3 (Ether Glucuronide Conjugate Of A Hydroxylated Derivative) [cytosol]

1022. Sitagliptin M4 (N-Carbomyl Glucuronide Conjugate) diffusion extracellular to periplasm
   Sitagliptin M4 (N-Carbomyl Glucuronide Conjugate) [extracellular space] <-> Sitagliptin M4 (N-Carbomyl Glucuronide Conjugate) [periplasm]

1023. Glucuronate transport in via proton symport Sitagliptin M4 (N-Carbomyl Glucuronide Conjugate), periplasmatic
   H+ [periplasm] + Sitagliptin M4 (N-Carbomyl Glucuronide Conjugate) [periplasm] -> H+ [cytosol] + Sitagliptin M4 (N-Carbomyl Glucuronide Conjugate) [cytosol]

1024. beta-glucuronidase reaction product export Sitagliptin, periplasmatic
   Sitagliptin [cytosol] -> Sitagliptin [periplasm]

1025. Sitagliptin diffusion extracellular to periplasm
   Sitagliptin [extracellular space] <-> Sitagliptin [periplasm]

1026. Stachyose diffusion extracellular to periplasm
   Stachyose [extracellular space] <-> Stachyose [periplasm]

1027. stachyose transport via ABC system (import), periplasmatic
   ATP [cytosol] + H2O [cytosol] + Stachyose [periplasm] -> ADP [cytosol] + H+ [cytosol] + phosphate [cytosol] + Stachyose [cytosol]

1028. Sucrose diffusion extracellular to periplasm
   Sucrose [extracellular space] <-> Sucrose [periplasm]

1029. sucrose transport via PEP:Pyr PTS, periplasmatic
   Phosphoenolpyruvate [cytosol] + Sucrose [periplasm] -> Pyruvate [cytosol] + Sucrose 6-phosphate [cytosol]

1030. sulfoacetate diffusion extracellular to periplasm
   sulfoacetate [extracellular space] <-> sulfoacetate [periplasm]

1031. sulfoacetate transport via ABC system, periplasmatic
   ATP [cytosol] + H2O [cytosol] + sulfoacetate [periplasm] -> ADP [cytosol] + H+ [cytosol] + phosphate [cytosol] + sulfoacetate [cytosol]

1032. S-4-Hydroxywarfarin Glucuronate diffusion extracellular to periplasm
   S-4-Hydroxywarfarin Glucuronate [extracellular space] <-> S-4-Hydroxywarfarin Glucuronate [periplasm]

1033. Glucuronate transport in via proton symport S-4-Hydroxywarfarin Glucuronate, periplasmatic
   S-4-Hydroxywarfarin Glucuronate [periplasm] + H+ [periplasm] -> S-4-Hydroxywarfarin Glucuronate [cytosol] + H+ [cytosol]

1034. beta-glucuronidase reaction product export S-4-Hydroxywarfarin, periplasmatic
   S-4-Hydroxywarfarin [cytosol] -> S-4-Hydroxywarfarin [periplasm]

1035. S-4-Hydroxywarfarin diffusion extracellular to periplasm
   S-4-Hydroxywarfarin [extracellular space] <-> S-4-Hydroxywarfarin [periplasm]

1036. S-6-Hydroxywarfarin Glucuronate diffusion extracellular to periplasm
   S-6-Hydroxywarfarin Glucuronate [extracellular space] <-> S-6-Hydroxywarfarin Glucuronate [periplasm]

1037. Glucuronate transport in via proton symport S-6-Hydroxywarfarin Glucuronate, periplasmatic
   S-6-Hydroxywarfarin Glucuronate [periplasm] + H+ [periplasm] -> S-6-Hydroxywarfarin Glucuronate [cytosol] + H+ [cytosol]

1038. beta-glucuronidase reaction product export S-6-Hydroxywarfarin, periplasmatic
   S-6-Hydroxywarfarin [cytosol] -> S-6-Hydroxywarfarin [periplasm]

1039. S-6-Hydroxywarfarin diffusion extracellular to periplasm
   S-6-Hydroxywarfarin [extracellular space] <-> S-6-Hydroxywarfarin [periplasm]

1040. D-Tagaturonate diffusion extracellular to periplasm
   D-Tagaturonate [extracellular space] <-> D-Tagaturonate [periplasm]

1041. D-Tagaturonate transport via ABC system, periplasmatic
   ATP [cytosol] + H2O [cytosol] + D-Tagaturonate [periplasm] -> ADP [cytosol] + H+ [cytosol] + phosphate [cytosol] + D-Tagaturonate [cytosol]

1042. N-(2-Methyl-3-Chlorophenyl)-Anthranilic Acid diffusion extracellular to periplasm
   N-(2-Methyl-3-Chlorophenyl)-Anthranilic Acid [extracellular space] <-> N-(2-Methyl-3-Chlorophenyl)-Anthranilic Acid [periplasm]

1043. Glucuronate transport in via proton symport N-(2-Methyl-3-Chlorophenyl)-Anthranilic Acid, periplasmatic
   H+ [periplasm] + N-(2-Methyl-3-Chlorophenyl)-Anthranilic Acid [periplasm] -> H+ [cytosol] + N-(2-Methyl-3-Chlorophenyl)-Anthranilic Acid [cytosol]

1044. Taurine diffusion extracellular to periplasm
   Taurine [extracellular space] <-> Taurine [periplasm]

1045. taurine transport via ABC system, periplasmatic, EC 3.6.3.36
   ATP [cytosol] + H2O [cytosol] + Taurine [periplasm] -> ADP [cytosol] + H+ [cytosol] + phosphate [cytosol] + Taurine [cytosol]

1046. Taurocholate diffusion extracellular to periplasm
   taurocholate [extracellular space] <-> taurocholate [periplasm]

1047. taurochenodeoxycholate diffusion extracellular to periplasm
   taurochenodeoxycholate [extracellular space] <-> taurochenodeoxycholate [periplasm]

1048. Taurodeoxycholic acid diffusion extracellular to periplasm
   Taurodeoxycholic acid [extracellular space] <-> Taurodeoxycholic acid [periplasm]

1049. Troglitazone Glucuronide diffusion extracellular to periplasm
   Troglitazone Glucuronide [extracellular space] <-> Troglitazone Glucuronide [periplasm]

1050. Glucuronate transport in via proton symport Troglitazone Glucuronide, periplasmatic
   H+ [periplasm] + Troglitazone Glucuronide [periplasm] -> H+ [cytosol] + Troglitazone Glucuronide [cytosol]

1051. beta-glucuronidase reaction product export Troglitazone, periplasmatic
   Troglitazone [cytosol] -> Troglitazone [periplasm]

1052. Troglitazone diffusion extracellular to periplasm
   Troglitazone [extracellular space] <-> Troglitazone [periplasm]

1053. Tetrahydrofolate secretion, periplasmatic
   5,6,7,8-Tetrahydrofolate [cytosol] -> 5,6,7,8-Tetrahydrofolate [periplasm]

1054. 5,6,7,8-Tetrahydrofolate diffusion extracellular to periplasm
   5,6,7,8-Tetrahydrofolate [extracellular space] <-> 5,6,7,8-Tetrahydrofolate [periplasm]

1055. Thiamin diffusion extracellular to periplasm
   Thiamin [extracellular space] <-> Thiamin [periplasm]

1056. thiamine transport via ABC system, periplasmatic
   ATP [cytosol] + H2O [cytosol] + Thiamin [periplasm] -> ADP [cytosol] + H+ [cytosol] + phosphate [cytosol] + Thiamin [cytosol]

1057. Thiamine Transport in via Proton Antiport, periplasmatic
   H+ [cytosol] + Thiamin [periplasm] <-> H+ [periplasm] + Thiamin [cytosol]

1058. L-threonine diffusion extracellular to periplasm
   L-threonine [extracellular space] <-> L-threonine [periplasm]

1059. L-threonine reversible transport via proton symport, periplasmatic
   H+ [periplasm] + L-threonine [periplasm] <-> H+ [cytosol] + L-threonine [cytosol]

1060. beta-glucuronidase reaction product export thiomethyl-sulphoxide-conjugate-acetaminophen, periplasmatic
   thiomethyl-sulphoxide-conjugate-acetaminophen [cytosol] -> thiomethyl-sulphoxide-conjugate-acetaminophen [periplasm]

1061. thiomethyl-sulphoxide-conjugate-acetaminophen diffusion extracellular to periplasm
   thiomethyl-sulphoxide-conjugate-acetaminophen [extracellular space] <-> thiomethyl-sulphoxide-conjugate-acetaminophen [periplasm]

1062. Thymidine diffusion extracellular to periplasm
   Thymidine [extracellular space] <-> Thymidine [periplasm]

1063. Thymidine Transport in via Proton Symport Reversible, periplasmatic
   H+ [periplasm] + Thymidine [periplasm] <-> H+ [cytosol] + Thymidine [cytosol]

1064. Thymidine Transport in via Sodium Symport, periplasmatic
   Sodium [periplasm] + Thymidine [periplasm] -> Sodium [cytosol] + Thymidine [cytosol]

1065. beta-glucuronidase reaction product export Tolfenamic Acid 1A, periplasmatic
   Tolfenamic Acid 1A [cytosol] -> Tolfenamic Acid 1A [periplasm]

1066. Tolfenamic Acid 1A diffusion extracellular to periplasm
   Tolfenamic Acid 1A [extracellular space] <-> Tolfenamic Acid 1A [periplasm]

1067. beta-glucuronidase reaction product export Tolfenamic Acid 1B, periplasmatic
   Tolfenamic Acid 1B [cytosol] -> Tolfenamic Acid 1B [periplasm]

1068. Tolfenamic Acid 1B diffusion extracellular to periplasm
   Tolfenamic Acid 1B [extracellular space] <-> Tolfenamic Acid 1B [periplasm]

1069. beta-glucuronidase reaction product export Tolfenamic Acid 1X, periplasmatic
   Tolfenamic Acid 1X [cytosol] -> Tolfenamic Acid 1X [periplasm]

1070. Tolfenamic Acid 1X diffusion extracellular to periplasm
   Tolfenamic Acid 1X [extracellular space] <-> Tolfenamic Acid 1X [periplasm]

1071. beta-glucuronidase reaction product export Tolfenamic Acid 2A, periplasmatic
   Tolfenamic Acid 2A [cytosol] -> Tolfenamic Acid 2A [periplasm]

1072. Tolfenamic Acid 2A diffusion extracellular to periplasm
   Tolfenamic Acid 2A [extracellular space] <-> Tolfenamic Acid 2A [periplasm]

1073. beta-glucuronidase reaction product export Tolfenamic Acid 2, periplasmatic
   Tolfenamic Acid 2 [cytosol] -> Tolfenamic Acid 2 [periplasm]

1074. Tolfenamic Acid 2 diffusion extracellular to periplasm
   Tolfenamic Acid 2 [extracellular space] <-> Tolfenamic Acid 2 [periplasm]

1075. beta-glucuronidase reaction product export Tolfenamic Acid 3, periplasmatic
   Tolfenamic Acid 3 [cytosol] -> Tolfenamic Acid 3 [periplasm]

1076. Tolfenamic Acid 3 diffusion extracellular to periplasm
   Tolfenamic Acid 3 [extracellular space] <-> Tolfenamic Acid 3 [periplasm]

1077. beta-glucuronidase reaction product export Tolfenamic Acid 4, periplasmatic
   Tolfenamic Acid 4 [cytosol] -> Tolfenamic Acid 4 [periplasm]

1078. Tolfenamic Acid 4 diffusion extracellular to periplasm
   Tolfenamic Acid 4 [extracellular space] <-> Tolfenamic Acid 4 [periplasm]

1079. N-(2-Hydroxymethyl-3-Chlorophenyl)-Anthranilic Acid  diffusion extracellular to periplasm
   N-(2-Hydroxymethyl-3-Chlorophenyl)-Anthranilic Acid [extracellular space] <-> N-(2-Hydroxymethyl-3-Chlorophenyl)-Anthranilic Acid [periplasm]

1080. Glucuronate transport in via proton symport N-(2-Hydroxymethyl-3-Chlorophenyl)-Anthranilic Acid, periplasmatic
   H+ [periplasm] + N-(2-Hydroxymethyl-3-Chlorophenyl)-Anthranilic Acid [periplasm] -> H+ [cytosol] + N-(2-Hydroxymethyl-3-Chlorophenyl)-Anthranilic Acid [cytosol]

1081. N-(2-Hydroxymethyl-3-Chloro-4-Hydroxyphenyl)-Anthranilic Acid  diffusion extracellular to periplasm
   N-(2-Hydroxymethyl-3-Chloro-4-Hydroxyphenyl)-Anthranilic Acid [extracellular space] <-> N-(2-Hydroxymethyl-3-Chloro-4-Hydroxyphenyl)-Anthranilic Acid [periplasm]

1082. Glucuronate transport in via proton symport N-(2-Hydroxymethyl-3-Chloro-4-Hydroxyphenyl)-Anthranilic Acid, periplasmatic
   H+ [periplasm] + N-(2-Hydroxymethyl-3-Chloro-4-Hydroxyphenyl)-Anthranilic Acid [periplasm] -> H+ [cytosol] + N-(2-Hydroxymethyl-3-Chloro-4-Hydroxyphenyl)-Anthranilic Acid [cytosol]

1083. N-(2-Formyl-3-Chlorophenyl) Anthranilic Acid  diffusion extracellular to periplasm
   N-(2-Formyl-3-Chlorophenyl) Anthranilic Acid [extracellular space] <-> N-(2-Formyl-3-Chlorophenyl) Anthranilic Acid [periplasm]

1084. Glucuronate transport in via proton symport N-(2-Formyl-3-Chlorophenyl) Anthranilic Acid, periplasmatic
   H+ [periplasm] + N-(2-Formyl-3-Chlorophenyl) Anthranilic Acid [periplasm] -> H+ [cytosol] + N-(2-Formyl-3-Chlorophenyl) Anthranilic Acid [cytosol]

1085. Tolfenamic Acid M4A diffusion extracellular to periplasm
   Tolfenamic Acid M4A [extracellular space] <-> Tolfenamic Acid M4A [periplasm]

1086. Glucuronate transport in via proton symport Tolfenamic Acid M4A, periplasmatic
   H+ [periplasm] + Tolfenamic Acid M4A [periplasm] -> H+ [cytosol] + Tolfenamic Acid M4A [cytosol]

1087. N-(2-Methyl-3- Chloro-4-Hydroxyphenyl)-Anthranilic Acid  diffusion extracellular to periplasm
   N-(2-Methyl-3- Chloro-4-Hydroxyphenyl)-Anthranilic Acid [extracellular space] <-> N-(2-Methyl-3- Chloro-4-Hydroxyphenyl)-Anthranilic Acid [periplasm]

1088. Glucuronate transport in via proton symport N-(2-Methyl-3- Chloro-4-Hydroxyphenyl)-Anthranilic Acid, periplasmatic
   H+ [periplasm] + N-(2-Methyl-3- Chloro-4-Hydroxyphenyl)-Anthranilic Acid [periplasm] -> H+ [cytosol] + N-(2-Methyl-3- Chloro-4-Hydroxyphenyl)-Anthranilic Acid [cytosol]

1089. Tolfenamic Acid M5A diffusion extracellular to periplasm
   Tolfenamic Acid M5A [extracellular space] <-> Tolfenamic Acid M5A [periplasm]

1090. Glucuronate transport in via proton symport Tolfenamic Acid M5A, periplasmatic
   H+ [periplasm] + Tolfenamic Acid M5A [periplasm] -> H+ [cytosol] + Tolfenamic Acid M5A [cytosol]

1091. Tolfenamic Acid M5B diffusion extracellular to periplasm
   Tolfenamic Acid M5B [extracellular space] <-> Tolfenamic Acid M5B [periplasm]

1092. Glucuronate transport in via proton symport Tolfenamic Acid M5B, periplasmatic
   H+ [periplasm] + Tolfenamic Acid M5B [periplasm] -> H+ [cytosol] + Tolfenamic Acid M5B [cytosol]

1093. N-(2-Methyl-3-Chloro-5-Hydroxyphenyl)-Anthranilic Acid  diffusion extracellular to periplasm
   N-(2-Methyl-3-Chloro-5-Hydroxyphenyl)-Anthranilic Acid [extracellular space] <-> N-(2-Methyl-3-Chloro-5-Hydroxyphenyl)-Anthranilic Acid [periplasm]

1094. Glucuronate transport in via proton symport N-(2-Methyl-3-Chloro-5-Hydroxyphenyl)-Anthranilic Acid, periplasmatic
   H+ [periplasm] + N-(2-Methyl-3-Chloro-5-Hydroxyphenyl)-Anthranilic Acid [periplasm] -> H+ [cytosol] + N-(2-Methyl-3-Chloro-5-Hydroxyphenyl)-Anthranilic Acid [cytosol]

1095. beta-glucuronidase reaction product export N-(2-Methyl-3-Chloro-5-Hydroxyphenyl)-Anthranilic Acid, periplasmatic
   N-(2-Methyl-3-Chloro-5-Hydroxyphenyl)-Anthranilic Acid [cytosol] -> N-(2-Methyl-3-Chloro-5-Hydroxyphenyl)-Anthranilic Acid [periplasm]

1096. N-(2-Carboxy-3-Chlorophenyl)-Anthranilic Acid  diffusion extracellular to periplasm
   N-(2-Carboxy-3-Chlorophenyl)-Anthranilic Acid [extracellular space] <-> N-(2-Carboxy-3-Chlorophenyl)-Anthranilic Acid [periplasm]

1097. Glucuronate transport in via proton symport N-(2-Carboxy-3-Chlorophenyl)-Anthranilic Acid, periplasmatic
   H+ [periplasm] + N-(2-Carboxy-3-Chlorophenyl)-Anthranilic Acid [periplasm] -> H+ [cytosol] + N-(2-Carboxy-3-Chlorophenyl)-Anthranilic Acid [cytosol]

1098. N-(2-Methyl-3-Chloro-4-Metoxyphenyl)-Anthranilic Acid  diffusion extracellular to periplasm
   N-(2-Methyl-3-Chloro-4-Metoxyphenyl)-Anthranilic Acid [extracellular space] <-> N-(2-Methyl-3-Chloro-4-Metoxyphenyl)-Anthranilic Acid [periplasm]

1099. Glucuronate transport in via proton symport N-(2-Methyl-3-Chloro-4-Metoxyphenyl)-Anthranilic Acid, periplasmatic
   H+ [periplasm] + N-(2-Methyl-3-Chloro-4-Metoxyphenyl)-Anthranilic Acid [periplasm] -> H+ [cytosol] + N-(2-Methyl-3-Chloro-4-Metoxyphenyl)-Anthranilic Acid [cytosol]

1100. beta-glucuronidase reaction product export Tolfenamic Acid, periplasmatic
   Tolfenamic Acid [cytosol] -> Tolfenamic Acid [periplasm]

1101. Tolfenamic Acid diffusion extracellular to periplasm
   Tolfenamic Acid [extracellular space] <-> Tolfenamic Acid [periplasm]

1102. Telmisartan Glucuronide diffusion extracellular to periplasm
   Telmisartan Glucuronide [extracellular space] <-> Telmisartan Glucuronide [periplasm]

1103. Glucuronate transport in via proton symport Telmisartan Glucuronide, periplasmatic
   H+ [periplasm] + Telmisartan Glucuronide [periplasm] -> H+ [cytosol] + Telmisartan Glucuronide [cytosol]

1104. beta-glucuronidase reaction product export Telmisartan, periplasmatic
   Telmisartan [cytosol] -> Telmisartan [periplasm]

1105. Telmisartan diffusion extracellular to periplasm
   Telmisartan [extracellular space] <-> Telmisartan [periplasm]

1106. beta-glucuronidase reaction product export thiomethyl-conjugate-acetaminophen, periplasmatic
   thiomethyl-conjugate-acetaminophen [cytosol] -> thiomethyl-conjugate-acetaminophen [periplasm]

1107. thiomethyl-conjugate-acetaminophen diffusion extracellular to periplasm
   thiomethyl-conjugate-acetaminophen [extracellular space] <-> thiomethyl-conjugate-acetaminophen [periplasm]

1108. Trimethylamine N-oxide diffusion extracellular to periplasm
   Trimethylamine N-oxide [extracellular space] <-> Trimethylamine N-oxide [periplasm]

1109. trimethylamine diffusion extracellular to periplasm
   trimethylamine [extracellular space] <-> trimethylamine [periplasm]

1110. Tolcapone N-Acetyl Amino Glucuronide diffusion extracellular to periplasm
   Tolcapone N-Acetyl Amino Glucuronide [extracellular space] <-> Tolcapone N-Acetyl Amino Glucuronide [periplasm]

1111. Glucuronate transport in via proton symport Tolcapone N-Acetyl Amino Glucuronide, periplasmatic
   H+ [periplasm] + Tolcapone N-Acetyl Amino Glucuronide [periplasm] -> H+ [cytosol] + Tolcapone N-Acetyl Amino Glucuronide [cytosol]

1112. beta-glucuronidase reaction product export Tolcapone N-Acetyl Amino Metabolite, periplasmatic
   Tolcapone N-Acetyl Amino Metabolite [cytosol] -> Tolcapone N-Acetyl Amino Metabolite [periplasm]

1113. Tolcapone N-Acetyl Amino Metabolite diffusion extracellular to periplasm
   Tolcapone N-Acetyl Amino Metabolite [extracellular space] <-> Tolcapone N-Acetyl Amino Metabolite [periplasm]

1114. Tolcapone Amine Glucuronide diffusion extracellular to periplasm
   Tolcapone Amine Glucuronide [extracellular space] <-> Tolcapone Amine Glucuronide [periplasm]

1115. Glucuronate transport in via proton symport Tolcapone Amine Glucuronide, periplasmatic
   H+ [periplasm] + Tolcapone Amine Glucuronide [periplasm] -> H+ [cytosol] + Tolcapone Amine Glucuronide [cytosol]

1116. beta-glucuronidase reaction product export Tolcapone Amine Derivative, periplasmatic
   Tolcapone Amine Derivative [cytosol] -> Tolcapone Amine Derivative [periplasm]

1117. Tolcapone Amine Derivative diffusion extracellular to periplasm
   Tolcapone Amine Derivative [extracellular space] <-> Tolcapone Amine Derivative [periplasm]

1118. Tolcapone 3-Beta-D-Glucuronide diffusion extracellular to periplasm
   Tolcapone 3-Beta-D-Glucuronide [extracellular space] <-> Tolcapone 3-Beta-D-Glucuronide [periplasm]

1119. Glucuronate transport in via proton symport Tolcapone 3-Beta-D-Glucuronide, periplasmatic
   H+ [periplasm] + Tolcapone 3-Beta-D-Glucuronide [periplasm] -> H+ [cytosol] + Tolcapone 3-Beta-D-Glucuronide [cytosol]

1120. beta-glucuronidase reaction product export Tolcapone?Ñ?è, periplasmatic
   Tolcapone [cytosol] -> Tolcapone [periplasm]

1121. Tolcapone?Ñ?è diffusion extracellular to periplasm
   Tolcapone [extracellular space] <-> Tolcapone [periplasm]

1122. beta-glucuronidase reaction product export Tempol Hydroxylamine, periplasmatic
   Tempol Hydroxylamine [cytosol] -> Tempol Hydroxylamine [periplasm]

1123. Tempol Hydroxylamine diffusion extracellular to periplasm
   Tempol Hydroxylamine [extracellular space] <-> Tempol Hydroxylamine [periplasm]

1124. Tempol 1-O-Glucuronide And 4-O-Glucoside diffusion extracellular to periplasm
   Tempol 1-O-Glucuronide And 4-O-Glucoside [extracellular space] <-> Tempol 1-O-Glucuronide And 4-O-Glucoside [periplasm]

1125. Glucuronate transport in via proton symport Tempol 1-O-Glucuronide And 4-O-Glucoside, periplasmatic
   H+ [periplasm] + Tempol 1-O-Glucuronide And 4-O-Glucoside [periplasm] -> H+ [cytosol] + Tempol 1-O-Glucuronide And 4-O-Glucoside [cytosol]

1126. Tempol 4-O-Glucuronide diffusion extracellular to periplasm
   Tempol 4-O-Glucuronide [extracellular space] <-> Tempol 4-O-Glucuronide [periplasm]

1127. Glucuronate transport in via proton symport Tempol 4-O-Glucuronide, periplasmatic
   H+ [periplasm] + Tempol 4-O-Glucuronide [periplasm] -> H+ [cytosol] + Tempol 4-O-Glucuronide [cytosol]

1128. beta-glucuronidase reaction product export Tempol 4-O-Glucoside, periplasmatic
   Tempol 4-O-Glucoside [cytosol] -> Tempol 4-O-Glucoside [periplasm]

1129. Tempol 4-O-Glucoside diffusion extracellular to periplasm
   Tempol 4-O-Glucoside [extracellular space] <-> Tempol 4-O-Glucoside [periplasm]

1130. Trehalose diffusion extracellular to periplasm
   Trehalose [extracellular space] <-> Trehalose [periplasm]

1131. trehalose transport via PEP:Pyr PTS, periplasmatic, EC 2.7.1.69
   Phosphoenolpyruvate [cytosol] + Trehalose [periplasm] -> Pyruvate [cytosol] + alpha,alpha-Trehalose 6-phosphate [cytosol]

1132. L-tryptophan diffusion extracellular to periplasm
   L-tryptophan [extracellular space] <-> L-tryptophan [periplasm]

1133. L-tryptophan reversible transport via proton symport, periplasmatic
   H+ [periplasm] + L-tryptophan [periplasm] <-> H+ [cytosol] + L-tryptophan [cytosol]

1134. thiomethyl-sulphoxide-acetaminophen-glucuronide diffusion extracellular to periplasm
   thiomethyl-sulphoxide-acetaminophen-glucuronide [extracellular space] <-> thiomethyl-sulphoxide-acetaminophen-glucuronide [periplasm]

1135. Glucuronate transport in via proton symport thiomethyl-sulphoxide-acetaminophen-glucuronide, periplasmatic
   H+ [periplasm] + thiomethyl-sulphoxide-acetaminophen-glucuronide [periplasm] -> H+ [cytosol] + thiomethyl-sulphoxide-acetaminophen-glucuronide [cytosol]

1136. thiosulfate(2-) diffusion extracellular to periplasm
   thiosulfate(2-) [extracellular space] <-> thiosulfate(2-) [periplasm]

1137. thiosulfate transport via ABC system, periplasmatic, EC 3.6.3.25
   ATP [cytosol] + H2O [cytosol] + thiosulfate(2-) [periplasm] -> ADP [cytosol] + H+ [cytosol] + phosphate [cytosol] + thiosulfate(2-) [cytosol]

1138. tetradecanoate (n-C14:0) diffusion extracellular to periplasm
   tetradecanoate (n-C14:0) [extracellular space] <-> tetradecanoate (n-C14:0) [periplasm]

1139. Tetradecanoate transport via proton symport, periplasmatic
   H+ [periplasm] + tetradecanoate (n-C14:0) [periplasm] -> H+ [cytosol] + tetradecanoate (n-C14:0) [cytosol]

1140. L-tyrosine diffusion extracellular to periplasm
   L-tyrosine [extracellular space] <-> L-tyrosine [periplasm]

1141. L-tyrosine reversible transport via proton symport, periplasmatic
   H+ [periplasm] + L-tyrosine [periplasm] <-> H+ [cytosol] + L-tyrosine [cytosol]

1142. uracil diffusion extracellular to periplasm
   uracil [extracellular space] <-> uracil [periplasm]

1143. uracil transport in via proton symport, periplasmatic
   H+ [periplasm] + uracil [periplasm] -> H+ [cytosol] + uracil [cytosol]

1144. Uridine diffusion extracellular to periplasm
   Uridine [extracellular space] <-> Uridine [periplasm]

1145. Uridine Transport in via Proton Symport Reversible, periplasmatic
   H+ [periplasm] + Uridine [periplasm] <-> H+ [cytosol] + Uridine [cytosol]

1146. Uridine Transport in via Sodium Symport, periplasmatic
   Sodium [periplasm] + Uridine [periplasm] -> Sodium [cytosol] + Uridine [cytosol]

1147. L-valine diffusion extracellular to periplasm
   L-valine [extracellular space] <-> L-valine [periplasm]

1148. L-valine transport via ABC system, periplasmatic
   ATP [cytosol] + H2O [cytosol] + L-valine [periplasm] -> ADP [cytosol] + H+ [cytosol] + phosphate [cytosol] + L-valine [cytosol]

1149. L-valine reversible transport via proton symport, periplasmatic
   H+ [periplasm] + L-valine [periplasm] <-> H+ [cytosol] + L-valine [cytosol]

1150. Xanthine diffusion extracellular to periplasm
   Xanthine [extracellular space] <-> Xanthine [periplasm]

1151. xanthine transport in via proton symport, periplasmatic
   H+ [periplasm] + Xanthine [periplasm] -> H+ [cytosol] + Xanthine [cytosol]

1152. xanthosine diffusion extracellular to periplasm
   xanthosine [extracellular space] <-> xanthosine [periplasm]

1153. Xanthosine transport via proton symport (periplasm), periplasmatic
   H+ [periplasm] + xanthosine [periplasm] <-> H+ [cytosol] + xanthosine [cytosol]

1154. aldehydo-D-xylose diffusion extracellular to periplasm
   aldehydo-D-xylose [extracellular space] <-> aldehydo-D-xylose [periplasm]

1155. D-xylose transport via ABC system, periplasmatic
   ATP [cytosol] + H2O [cytosol] + aldehydo-D-xylose [periplasm] -> ADP [cytosol] + H+ [cytosol] + phosphate [cytosol] + aldehydo-D-xylose [cytosol]

1156. D-Xylose Reversible Transport, periplasmatic
   aldehydo-D-xylose [periplasm] <-> aldehydo-D-xylose [cytosol]

1157. Zinc diffusion extracellular to periplasm
   Zinc [extracellular space] <-> Zinc [periplasm]

1158. zinc transport via ABC system, periplasmatic, EC 3.6.3.5
   ATP [cytosol] + H2O [cytosol] + Zinc [periplasm] -> ADP [cytosol] + H+ [cytosol] + phosphate [cytosol] + Zinc [cytosol]